# Cardiolipin Biosynthesis CL(16:0/22:6(4Z,7Z,10Z,13Z,16Z,19Z)/22:5(4Z,7Z,10Z,13Z,16Z)/22:5(7Z,10Z,13Z,16Z,19Z)) (SMP0068923, PW069936)

Organism: Mus musculus
Category: Metabolic

## Description
Cardiolipin (CL) is an important component of the inner mitochondrial membrane where it constitutes about 20% of the total lipid composition. It is essential for the optimal function of numerous enzymes that are involved in mitochondrial energy metabolism (Wikipedia). Cardiolipin biosynthesis occurs mainly in the mitochondria, but there also exists an alternative synthesis route for CDP-diacylglycerol that takes place in the endoplasmic reticulum. This second route may supplement this pathway. All membrane-localized enzymes are coloured dark green in the image. First, dihydroxyacetone phosphate (or glycerone phosphate) from glycolysis is used by the cytosolic enzyme glycerol-3-phosphate dehydrogenase [NAD(+)] to synthesize sn-glycerol 3-phosphate. Second, the mitochondrial outer membrane enzyme glycerol-3-phosphate acyltransferase esterifies an acyl-group to the sn-1 position of sn-glycerol 3-phosphate to form 1-acyl-sn-glycerol 3-phosphate (lysophosphatidic acid or LPA). Third, the enzyme 1-acyl-sn-glycerol-3-phosphate acyltransferase converts LPA into phosphatidic acid (PA or 1,2-diacyl-sn-glycerol 3-phosphate) by esterifying an acyl-group to the sn-2 position of the glycerol backbone. PA is then transferred to the inner mitochondrial membrane to continue cardiolipin synthesis. Fourth, magnesium-dependent phosphatidate cytidylyltransferase catalyzes the conversion of PA into CDP-diacylglycerol. Fifth, CDP-diacylglycerol--glycerol-3-phosphate 3-phosphatidyltransferase synthesizes phosphatidylglycerophosphate (PGP). Sixth, phosphatidylglycerophosphatase and protein-tyrosine phosphatase dephosphorylates PGP to form phosphatidylglycerol (PG). Last, cardiolipin synthase catalyzes the synthesis of cardiolipin by transferring a phosphatidyl group from a second CDP-diacylglycerol to PG. It requires a divalent metal cation cofactor.

## Proteins
Glycerol-3-phosphate acyltransferase 1, mitochondrial (Gpam, Q61586); Phosphatidylglycerophosphatase and protein-tyrosine phosphatase 1 (Ptpmt1, Q66GT5); CDP-diacylglycerol--glycerol-3-phosphate 3-phosphatidyltransferase, mitochondrial (Pgs1, Q8BHF7); Phosphatidate cytidylyltransferase 2 (Cds2, Q99L43); 1-acyl-sn-glycerol-3-phosphate acyltransferase epsilon (Agpat5, Q9D1E8); Cardiolipin synthase (CMP-forming) (Crls1, Q80ZM8); Glycerol-3-phosphate dehydrogenase [NAD(+)], cytoplasmic (Gpd1, P13707)

## Metabolites
CDP-DG(16:0/22:6(4Z,7Z,10Z,13Z,16Z,19Z)); CDP-DG(22:5(4Z,7Z,10Z,13Z,16Z)/22:5(7Z,10Z,13Z,16Z,19Z)); CL(16:0/22:6(4Z,7Z,10Z,13Z,16Z,19Z)/22:5(4Z,7Z,10Z,13Z,16Z)/22:5(7Z,10Z,13Z,16Z,19Z)); Coenzyme A; Cytidine monophosphate; Cytidine triphosphate; Dihydroxyacetone phosphate; Docosahexaenoyl-CoA; Glycerol 3-phosphate; Hydrogen Ion; LPA(16:0/0:0); NAD; NADH; PA(16:0/22:6(4Z,7Z,10Z,13Z,16Z,19Z)); PG(16:0/22:6(4Z,7Z,10Z,13Z,16Z,19Z)); PGP(16:0/22:6(4Z,7Z,10Z,13Z,16Z,19Z)); Palmityl-CoA; Phosphate; Pyrophosphate; Water

## Reactions
1. NADH + Dihydroxyacetone phosphate + Hydrogen Ion => NAD + Glycerol 3-phosphate; catalyst: Glycerol-3-phosphate dehydrogenase [NAD(+)], cytoplasmic (Gpd1)
2. Palmityl-CoA + Glycerol 3-phosphate => Coenzyme A + LPA(16:0/0:0); catalyst: Glycerol-3-phosphate acyltransferase 1, mitochondrial (Gpam)
3. Docosahexaenoyl-CoA + LPA(16:0/0:0) => Coenzyme A + PA(16:0/22:6(4Z,7Z,10Z,13Z,16Z,19Z)); catalyst: 1-acyl-sn-glycerol-3-phosphate acyltransferase epsilon (Agpat5)
4. Transport: PA(16:0/22:6(4Z,7Z,10Z,13Z,16Z,19Z)) [Mitochondrial Outer Membrane] => PA(16:0/22:6(4Z,7Z,10Z,13Z,16Z,19Z)) [Mitochondrial Inner Membrane]
5. Cytidine triphosphate + PA(16:0/22:6(4Z,7Z,10Z,13Z,16Z,19Z)) => CDP-DG(16:0/22:6(4Z,7Z,10Z,13Z,16Z,19Z)) + Pyrophosphate; catalyst: Phosphatidate cytidylyltransferase 2 (Cds2); EC 2.7.7.41
6. CDP-DG(16:0/22:6(4Z,7Z,10Z,13Z,16Z,19Z)) + Glycerol 3-phosphate => Cytidine monophosphate + PGP(16:0/22:6(4Z,7Z,10Z,13Z,16Z,19Z)); catalyst: CDP-diacylglycerol--glycerol-3-phosphate 3-phosphatidyltransferase, mitochondrial (Pgs1); EC 2.7.8.5
7. Water + PGP(16:0/22:6(4Z,7Z,10Z,13Z,16Z,19Z)) => PG(16:0/22:6(4Z,7Z,10Z,13Z,16Z,19Z)) + Phosphate; catalyst: Phosphatidylglycerophosphatase and protein-tyrosine phosphatase 1 (Ptpmt1)
8. PG(16:0/22:6(4Z,7Z,10Z,13Z,16Z,19Z)) + CDP-DG(22:5(4Z,7Z,10Z,13Z,16Z)/22:5(7Z,10Z,13Z,16Z,19Z)) => Cytidine monophosphate + CL(16:0/22:6(4Z,7Z,10Z,13Z,16Z,19Z)/22:5(4Z,7Z,10Z,13Z,16Z)/22:5(7Z,10Z,13Z,16Z,19Z)); catalyst: Cardiolipin synthase (CMP-forming) (Crls1)

## Linked pathways
Glycolysis via Dihydroxyacetone phosphate